TRUNC_070 (petemeng/metagenomics-best-practices): purine ribonucleosides degradation
Organism: an organism or community that the file does not name
16 reactions and 1 gene.

- H+ + H2O + Adenosine -> NH3 + Inosine in the cytosol. Adenosine aminohydrolase (EC 3.5.4.4), encoded by TRUNC_070__k141_45374_24.
- Phosphate + Inosine <-> Ribose 1-phosphate + HYXN in the cytosol. inosine:phosphate alpha-D-ribosyltransferase (EC 2.4.2.1), encoded by TRUNC_070__k141_45374_24.
- Phosphate + Deoxyinosine <-> HYXN + deoxyribose-1-phosphate in the cytosol. Deoxyinosine:orthophosphate ribosyltransferase (EC 2.4.2.1), encoded by TRUNC_070__k141_45374_24.
- Phosphate + Deoxyguanosine <-> Guanine + deoxyribose-1-phosphate in the cytosol. Deoxyguanosine:orthophosphate ribosyltransferase (EC 2.4.2.1), encoded by TRUNC_070__k141_45374_24.
- Phosphate + Guanosine <-> Ribose 1-phosphate + Guanine in the cytosol. guanosine:phosphate alpha-D-ribosyltransferase (EC 2.4.2.1), encoded by TRUNC_070__k141_45374_24.
- Ribose 1-phosphate <-> ribose-5-phosphate in the cytosol. D-Ribose 1,5-phosphomutase (EC 5.4.2.7), no gene assigned.
- Phosphate + Adenosine <-> Adenine + Ribose 1-phosphate in the cytosol. Adenosine:phosphate alpha-D-ribosyltransferase (EC 2.4.2.1), encoded by TRUNC_070__k141_45374_24.
- Phosphate + Deoxyadenosine <-> Adenine + deoxyribose-1-phosphate in the cytosol. Deoxyadenosine:orthophosphate ribosyltransferase (EC 2.4.2.1), encoded by TRUNC_070__k141_45374_24.
- Phosphate + Deoxyuridine <-> Uracil + deoxyribose-1-phosphate in the cytosol. deoxyuridine:orthophosphate 2-deoxy-D-ribosyltransferase (EC 2.4.2.1), encoded by TRUNC_070__k141_45374_24.
- deoxyribose-1-phosphate <-> deoxyribose-5-phosphate in the cytosol. 2-Deoxy-D-ribose 1-phosphate 1,5-phosphomutase (EC 5.4.2.7), no gene assigned.
- Phosphate + Nebularine <-> Ribose 1-phosphate + Purine in the cytosol. purine-nucleoside:phosphate ribosyltransferase (EC 2.4.2.1), encoded by TRUNC_070__k141_45374_24.
- Ribose 1-phosphate <-> alpha-D-Ribose 5-phosphate in the cytosol. D-Ribose 1,5-phosphomutase (EC 5.4.2.7), no gene assigned.
- Phosphate + N-Ribosylnicotinamide -> H+ + Ribose 1-phosphate + Nicotinamide in the cytosol. N-Ribosylnicotinamide:orthophosphate ribosyltransferase (EC 2.4.2.1), encoded by TRUNC_070__k141_45374_24.
- Phosphate + Nicotinate D-ribonucleoside -> H+ + Ribose 1-phosphate + Niacin in the cytosol. Nicotinate D-ribonucleoside:orthophosphate ribosyltransferase (EC 2.4.2.1), encoded by TRUNC_070__k141_45374_24.
- Phosphate + Xanthosine -> Ribose 1-phosphate + XAN in the cytosol. Xanthosine:orthophosphate ribosyltransferase (EC 2.4.2.1), encoded by TRUNC_070__k141_45374_24.
- H+ + H2O + Deoxyadenosine -> NH3 + Deoxyinosine in the cytosol. Deoxyadenosine aminohydrolase (EC 3.5.4.4), encoded by TRUNC_070__k141_45374_24.